1262883.0 (lanl/friendlyNets): Thiamine metabolism
Organism: Eubacterium sp. CAG:192
8 reactions and 6 genes.
The model file names no subsystems; reactions are grouped by the subsystem or pathway that their identifiers have in BiGG, VMH, KEGG or MetaCyc, so a group may be only a fragment of its pathway.

- Toxopyrimidine + ATP → 4-Amino-5-phosphomethyl-2-methylpyrimidine + ADP + H+ in the cytosol. ATP:4-amino-5-hydroxymethyl-2-methylpyrimidine 5-phosphotransferase (EC 2.7.1.49), encoded by CDB12553.1.
- ATP + H+ + 4-Amino-5-phosphomethyl-2-methylpyrimidine → ADP + 4-Amino-2-methyl-5-diphosphomethylpyrimidine in the cytosol. ATP:4-amino-2-methyl-5-phosphomethylpyrimidine phosphotransferase (EC 2.7.4.7), encoded by CDB12553.1.
- 4-Methyl-5--2-phosphoethyl-thiazole + 4-Amino-2-methyl-5-diphosphomethylpyrimidine → Thiamine phosphate + PPi in the cytosol. 2-methyl-4-amino-5-hydroxymethylpyrimidine-diphosphate:4-methyl-5-(2-phosphoethyl)-thiazole 2-methyl-4-aminopyridine-5-methenyltransferase (EC 2.5.1.3), encoded by CDB12555.1.
- ATP + H+ + Thiamine phosphate → ADP + TPP in the cytosol. ATP:thiamin-phosphate phosphotransferase (EC 2.7.4.16), encoded by CDB13957.1.
- 2-(2-Carboxy-4-methylthiazol-5-yl)ethyl phosphate + 2 H+ + 4-Amino-2-methyl-5-diphosphomethylpyrimidine → CO2 + PPi + Thiamine phosphate in the cytosol. thiamine-phosphate diphosphorylase (EC 2.5.1.3), encoded by CDB12555.1.
- Thiamin + ATP → TPP + AMP + H+ in the cytosol. ATP:thiamine diphosphotransferase (EC 2.7.6.2), encoded by CDB12953.1.
- Pyruvate + H+ + Glyceraldehyde3-phosphate → CO2 + 1-deoxy-D-xylulose5-phosphate in the cytosol. 1-Deoxy-D-xylulose-5-phosphate pyruvate-lyase (carboxylating) (EC 2.2.1.7), encoded by CDB13204.1.
- 4-Methyl-5--2-hydroxyethyl-thiazole + ATP → ADP + H+ + 4-Methyl-5--2-phosphoethyl-thiazole in the cytosol. ATP:4-methyl-5-(2-hydroxyethyl)-thiazole 2-phosphotransferase (EC 2.7.1.50), encoded by CDB12556.1.